One subsystem of AGORA2 Bacillus amyloliquefaciens XH7, a genome-scale metabolic model of Bacillus amyloliquefaciens XH7, version 2.01: 9 reactions and 13 genes.

reaction | equation | compartment | EC | gene rule | PMID
1-pyrroline-5-carboxylate dehydrogenase | 1-Pyrroline-5-carboxylate + 2 H2O + NAD+ -> L-glutamate + H+ + NADH | cytosol | 1.5.1.12 | BAXH7_RS01575 or BAXH7_RS18490 | -
Glutamine Synthetase | ATP + L-glutamate + Ammonium -> ADP + L-glutamine + H+ + phosphate | cytosol | 6.3.1.2 | BAXH7_RS08155 | -
glutaminase | L-glutamine + H2O -> L-glutamate + Ammonium | cytosol | 1.4.1.13, 1.4.7.1, 3.5.1.2, 3.5.1.38, 4.3.3.6, 6.3.4.2, 6.3.5.2, 6.3.5.4, 6.3.5.5 | BAXH7_RS09460 or BAXH7_RS01250 | -
glutamate dehydrogenase (NAD) | L-glutamate + H2O + NAD+ -> 2-Oxoglutarate + H+ + NADH + Ammonium | cytosol | 1.4.1.4 | BAXH7_RS18495 or BAXH7_RS05505 | -
4-aminobutyrate transaminase | 4-Aminobutanoate + 2-Oxoglutarate -> L-glutamate + Succinic semialdehyde | cytosol | 2.6.1.19 | BAXH7_RS01900 or BAXH7_RS13145 | -
L-Glutamate:NADP+ oxidoreductase (transaminating) | 2 L-glutamate + NADP+ <-> 2-Oxoglutarate + L-glutamine + H+ + NADPH | cytosol | 1.4.1.13 | BAXH7_RS07545 and BAXH7_RS07550 | -
D-alanine transaminase | 2-Oxoglutarate + D-alanine <-> D-Glutamate + Pyruvate | cytosol | 2.6.1.21 | BAXH7_RS04600 | -
glutamate racemase | D-Glutamate <-> L-glutamate | cytosol | 5.1.1.3 | BAXH7_RS13430 | -
1-pyrroline-5-carboxylate dehydrogenase | L-Glutamate 5-semialdehyde + H2O + NAD+ -> L-glutamate + 2 H+ + NADH | cytosol | 1.5.1.12 | BAXH7_RS01575 or BAXH7_RS18490 | -

Subsystem: Glutamate metabolism